# Terpenoid backbone biosynthesis - Halobacterium sp. GSL-19
KEGG pathway hags00900
Organism: Halobacterium sp. GSL-19 (Prokaryotes > Archaea > Methanobacteriota > Halobacterium)
Projected from a reference pathway through KEGG orthologs, so not all of it need apply to this organism.
Class: Metabolism > Metabolism of terpenoids and polyketides

Terpenoids, also known as isoprenoids, are a large class of natural products consisting of isoprene (C5) units. There are two biosynthetic pathways, the mevalonate pathway and the non-mevalonate pathway or the MEP/DOXP pathway, for the terpenoid building blocks: isopentenyl diphosphate (IPP) and dimethylallyl diphosphate (DMAPP). The action of prenyltransferases then generates higher-order building blocks: geranyl diphosphate (GPP), farsenyl diphosphate (FPP), and geranylgeranyl diphosphate (GGPP), which are the precursors of monoterpenoids (C10), sesquiterpenoids (C15), and diterpenoids (C20), respectively. Condensation of these building blocks gives rise to the precursors of sterols (C30) and carotenoids (C40). The MEP/DOXP pathway is absent in higher animals and fungi, but in green plants the MEP/DOXP and mevalonate pathways co-exist in separate cellular compartments. The MEP/DOXP pathway, operating in the plastids, is responsible for the formation of essential oil monoterpenes and linalyl acetate, some sesquiterpenes, diterpenes, and carotenoids and phytol. The mevalonate pathway, operating in the cytosol, gives rise to triterpenes, sterols, and most sesquiterpenes.

C5 isoprenoid biosynthesis, mevalonate pathway, archaea (module M00849, complete in this genome)
Step 1: Acetyl-CoA <=> Acetoacetyl-CoA. 2 Acetyl-CoA <=> CoA + Acetoacetyl-CoA (R00238, EC 2.3.1.9). Catalysed by acetyl-CoA C-acetyltransferase: JT689_04090, JT689_05070.
Step 2: Acetoacetyl-CoA + Acetyl-CoA => (S)-3-Hydroxy-3-methylglutaryl-CoA. (S)-3-Hydroxy-3-methylglutaryl-CoA + CoA <=> Acetyl-CoA + H2O + Acetoacetyl-CoA (R01978, EC 2.3.3.10). Catalysed by hydroxymethylglutaryl-CoA synthase: JT689_07860.
Step 3: (S)-3-Hydroxy-3-methylglutaryl-CoA => (R)-Mevalonate. (R)-Mevalonate + CoA + 2 NADP+ <=> (S)-3-Hydroxy-3-methylglutaryl-CoA + 2 NADPH + 2 H+ (R02082, EC 1.1.1.34). Catalysed by hydroxymethylglutaryl-CoA reductase (NADPH): hmgA (JT689_08890).
Step 4: (R)-Mevalonate => (R)-5-Phosphomevalonate. ATP + (R)-Mevalonate <=> ADP + (R)-5-Phosphomevalonate (R02245, EC 2.7.1.36). Catalysed by mevalonate kinase: mvk (JT689_05995).
Step 5: (R)-5-Phosphomevalonate => trans-Anhydromevalonate 5-phosphate. Reaction R12894. No gene is listed for this step.
Step 6: trans-Anhydromevalonate 5-phosphate => Isopentenyl phosphate. Reaction R12895. No gene is listed for this step.
* Alternative to steps 5-6: (R)-5-Phosphomevalonate => Isopentenyl phosphate. (R)-5-Phosphomevalonate + ATP <=> Isopentenyl phosphate + ADP + Orthophosphate + CO2 (R10561, EC 4.1.1.99). Catalysed by phosphomevalonate decarboxylase: mvaD (JT689_03750).
Step 7: From the product of step 3: (R)-Mevalonate => (R)-Mevalonate 3-phosphate. Reaction R10779. No gene is listed for this step.
Step 8: (R)-Mevalonate 3-phosphate => (R)-Mevalonate 3,5-bisphosphate. Reaction R10780. No gene is listed for this step.
Step 9: (R)-Mevalonate 3,5-bisphosphate => Isopentenyl phosphate. Reaction R10781. No gene is listed for this step.
Step 10: Isopentenyl phosphate => Isopentenyl diphosphate. ATP + Isopentenyl phosphate <=> ADP + Isopentenyl diphosphate (R10093, EC 2.7.4.26). Catalysed by isopentenyl phosphate kinase: JT689_06000.
Step 11: Isopentenyl diphosphate <=> Dimethylallyl diphosphate (R01123, EC 5.3.3.2). Catalysed by isopentenyl-diphosphate Delta-isomerase: JT689_08660.

C10-C20 isoprenoid biosynthesis, bacteria (module M00364, complete in this genome)
Step 1: Dimethylallyl diphosphate + Isopentenyl diphosphate => Geranyl diphosphate. Dimethylallyl diphosphate + Isopentenyl diphosphate <=> Diphosphate + Geranyl diphosphate (R01658, EC 2.5.1.1). Catalysed by geranylgeranyl diphosphate synthase, type I: JT689_06010, JT689_10025.
Step 2: Geranyl diphosphate + Isopentenyl diphosphate => trans,trans-Farnesyl diphosphate. Geranyl diphosphate + Isopentenyl diphosphate <=> Diphosphate + trans,trans-Farnesyl diphosphate (R02003, EC 2.5.1.10). Catalysed by geranylgeranyl diphosphate synthase, type I: JT689_06010, JT689_10025.
Step 3: trans,trans-Farnesyl diphosphate + Isopentenyl diphosphate => Geranylgeranyl diphosphate. trans,trans-Farnesyl diphosphate + Isopentenyl diphosphate <=> Diphosphate + Geranylgeranyl diphosphate (R02061, EC 2.5.1.29). Catalysed by geranylgeranyl diphosphate synthase, type I: JT689_06010, JT689_10025.

Further reactions
* trans,trans-Farnesyl diphosphate => di-trans,poly-cis-Undecaprenyl diphosphate. trans,trans-Farnesyl diphosphate + 8 Isopentenyl diphosphate <=> di-trans,poly-cis-Undecaprenyl diphosphate + 8 Diphosphate (R06447, EC 2.5.1.31). Catalysed by undecaprenyl diphosphate synthase: JT689_08520.
* Geranylgeranyl diphosphate => tritrans,heptacis-Undecaprenyl diphosphate. Geranylgeranyl diphosphate + 7 Isopentenyl diphosphate <=> 7 Diphosphate + tritrans,heptacis-Undecaprenyl diphosphate (R09730, EC 2.5.1.89). Catalysed by tritrans,polycis-undecaprenyl-diphosphate synthase [geranylgeranyl-diphosphate specific]: uppS (JT689_08515).

Compounds on the reference map, across all species
Pyruvate; Acetyl-CoA; D-Glyceraldehyde 3-phosphate; Isopentenyl diphosphate; Dimethylallyl diphosphate; Acetoacetyl-CoA; Geranyl diphosphate; Geranylgeranyl diphosphate; (S)-3-Hydroxy-3-methylglutaryl-CoA; (R)-Mevalonate; trans,trans-Farnesyl diphosphate; (R)-5-Phosphomevalonate; (2E,6E)-Farnesol; (R)-5-Diphosphomevalonate; all-trans-Hexaprenyl diphosphate; cis-1,4-Polyisoprene; 2-trans,6-trans-Farnesal; all-trans-Nonaprenyl diphosphate; all-trans-Octaprenyl diphosphate; all-trans-Heptaprenyl diphosphate; Protein C-terminal S-farnesyl-L-cysteine; di-trans,poly-cis-Undecaprenyl diphosphate; Protein C-terminal S-farnesyl-L-cysteine methyl ester; Phytyl diphosphate; ditrans,polycis-Polyprenyl diphosphate; Polyprenol; 2-C-Methyl-D-erythritol 4-phosphate; 4-(Cytidine 5'-diphospho)-2-C-methyl-D-erythritol; 2-Phospho-4-(cytidine 5'-diphospho)-2-C-methyl-D-erythritol; 1-Deoxy-D-xylulose 5-phosphate; 2-C-Methyl-D-erythritol 2,4-cyclodiphosphate; 1-Hydroxy-2-methyl-2-butenyl 4-diphosphate; Isoprene; 2-cis,6-trans-Farnesyl diphosphate; all-trans-Decaprenyl diphosphate; trans,octacis-Decaprenyl diphosphate; Farnesylcysteine; 2-cis,6-cis-Farnesyl diphosphate; tritrans,heptacis-Undecaprenyl diphosphate; trans,polycis-Polyprenyl diphosphate; S-Farnesyl protein; trans,trans-Farnesyl phosphate; Isopentenyl phosphate; (R)-Mevalonate 3-phosphate; (R)-Mevalonate 3,5-bisphosphate; trans-Anhydromevalonate 5-phosphate

Modules complete in this genome
* C10-C20 isoprenoid biosynthesis, bacteria (M00364)
* C10-C20 isoprenoid biosynthesis, archaea (M00365)
* C5 isoprenoid biosynthesis, mevalonate pathway, archaea (M00849)

Related pathways
* Glycolysis / Gluconeogenesis; Steroid biosynthesis; Ubiquinone and other terpenoid-quinone biosynthesis; Cysteine and methionine metabolism; Carotenoid biosynthesis; Sesquiterpenoid and triterpenoid biosynthesis
